Staphylococcus aureus subsp. aureus Mu3 SEED model (ModelSEED/ProjectNotebooks): Reactions with no subsystem (part 5 of 5)
Organism: Staphylococcus aureus subsp. aureus Mu3
559 reactions and 347 genes.

reaction | equation | compartment | EC | gene rule | PMID
isohexadecanoyl-lipoteichoic acid synthesis (n=24), linked, glucose substituted | 24 UDP-glucose + Isohexadecanoyllipoteichoic acid (n=24), linked, unsubstituted <=> 24 UDP + Isohexadecanoyllipoteichoic acid (n=24), linked, glucose substituted | cytosol | 2.4.1.52 | peg.532 | -
Nicotinate D-ribonucleotide phosphohydrolase | H2O + Nicotinate ribonucleotide => Phosphate + H+ + Nicotinate D-ribonucleoside | cytosol | 3.1.3.5 | (peg.22) or (peg.844) | -
anteisoheptadecanoyl-UDP-glucosyltransferase (monoglucosyl) | UDP-glucose + 1,2-Dianteisoheptadecanoyl-sn-glycerol <=> UDP + Monoglucosyl-1,2 dianteisoheptadecanoylglycerol | cytosol | - | peg.934 | -
anteisoheptadecanoyl-UDP-glucosyltransferase (diglucosyl) | UDP-glucose + Monoglucosyl-1,2 dianteisoheptadecanoylglycerol <=> UDP + Diglucosyl-1,2 dianteisoheptadecanoylglycerol | cytosol | - | peg.934 | -
anteisoheptadecanoyl-lipoteichoic acid synthesis (n=24), linked, unsubstituted | 24 CDPglycerol + Diglucosyl-1,2 dianteisoheptadecanoylglycerol <=> 24 CMP + Anteisoheptadecanoyllipoteichoic acid (n=24), linked, unsubstituted | cytosol | 2.7.8.12 | INITIAL GAP FILLING | -
anteisoheptadecanoyl-lipoteichoic acid synthesis (n=24), linked, glucose substituted | 24 UDP-glucose + Anteisoheptadecanoyllipoteichoic acid (n=24), linked, unsubstituted <=> 24 UDP + Anteisoheptadecanoyllipoteichoic acid (n=24), linked, glucose substituted | cytosol | 2.4.1.52 | peg.532 | -
anteisoheptadecanoyl-lipoteichoic acid synthesis (n=24), linked, N-acetylglucosamine substituted | 24 UDP-N-acetylglucosamine + Anteisoheptadecanoyllipoteichoic acid (n=24), linked, unsubstituted <=> 24 UDP + Anteisoheptadecanoyllipoteichoic acid (n=24), linked, N-acetyl-D-glucosamine | cytosol | 2.7.8.- | peg.699 | -
Nicotinamide ribonucleotide phosphohydrolase | H2O + Nicotinamide ribonucleotide => Phosphate + H+ + N-Ribosylnicotinamide | cytosol | 3.1.3.5 | (peg.22) or (peg.844) | -
Pyrophosphate phosphohydrolase | H2O + PPi => 2 Phosphate + 2 H+ | cytosol | 3.6.1.1 | peg.1776 | -
isopentadecanoyl-lipoteichoic acid synthesis (n=24), linked, N-acetylglucosamine substituted | 24 UDP-N-acetylglucosamine + Isopentadecanoyllipoteichoic acid (n=24), linked, unsubstituted <=> 24 UDP + Isopentadecanoyllipoteichoic acid (n=24), linked, N-acetyl-D-glucosamine | cytosol | 2.7.8.- | peg.699 | -
PIt6 | Phosphate [cytosol] + H+ [cytosol] => Phosphate [extracellular] + H+ [extracellular] | several | 2.A.20.-.- | peg.621 | -
isotetradecanoyl-lipoteichoic acid synthesis (n=24), linked, glucose substituted | 24 UDP-glucose + Isotetradecanoyllipoteichoic acid (n=24), linked, unsubstituted <=> 24 UDP + Isotetradecanoyllipoteichoic acid (n=24), linked, glucose substituted | cytosol | 2.4.1.52 | peg.532 | -
O-Succinylbenzoyl-CoA 1,4-dihydroxy-2-naphthoate-lyase | Succinylbenzoyl-CoA => CoA + 1-4-Dihydroxy-2-naphthoate | cytosol | 4.1.3.36 | peg.956 | -
rxn05116 | H+ + 2-Amino-3-oxo-4-phosphonooxybutyrate => CO2 + 3-Amino-2-oxopropyl phosphate | cytosol | - | none (spontaneous) | -
salicylate,NADH:oxygen oxidoreductase | NADH + O2 + 2 H+ + m-Cresotic acid => H2O + NAD + CO2 + 4-Methylcatechol | cytosol | 1.14.13.1 | peg.2116 | -
Dipeptide transport via ABC system (ala-gln) | H2O [cytosol] + ATP [cytosol] + Ala-Gln [extracellular] => ADP [cytosol] + Phosphate [cytosol] + H+ [cytosol] + Ala-Gln [cytosol] | several | 3.6.3.23, 3.A.1.5.- | peg.185 | -
D-gluconate transport via proton symport | H+ [extracellular] + GLCN [extracellular] <=> H+ [cytosol] + GLCN [cytosol] | several | - | peg.2297 | -
riboflavin transport in/out via proton symport | H+ [extracellular] + Riboflavin [extracellular] <=> H+ [cytosol] + Riboflavin [cytosol] | several | - | peg.1368 | -
AMID5 | H2O + Acrylamide => NH3 + Acrylate | cytosol | 3.5.1.4 | peg.1873 | -
Indol-3-yl-pyruvate carboxy-lyase | H+ + Indolepyruvate => CO2 + Indoleacetaldehyde | cytosol | 4.1.1.43 | peg.168 | -
Branched chain amino acid:H+ symporter (Leucine) | H+ [extracellular] + L-Leucine [extracellular] <=> H+ [cytosol] + L-Leucine [cytosol] | several | - | (peg.1296) or (peg.281) or (peg.166) | -
D-ribose transport out via ABC system | H2O [cytosol] + ATP [cytosol] + D-Ribose [cytosol] => ADP [cytosol] + Phosphate [cytosol] + H+ [cytosol] + D-Ribose [extracellular] | several | 3.A.1.2.- | peg.247 | -
D-Ribose ABC transport | H2O [cytosol] + ATP [cytosol] + D-Ribose [extracellular] => ADP [cytosol] + Phosphate [cytosol] + H+ [cytosol] + D-Ribose [cytosol] | several | 3.6.3.17 | peg.247 | -